Citric Acid Cycle in Pantoea dispersa
Subsystem of Pantoea.dispersa_22_model (LanCong07/maize), a genome-scale metabolic model of Pantoea dispersa. It holds 6 reactions and 2 genes.
The model file names no subsystems; reactions are grouped by the subsystem or pathway that their identifiers have in BiGG, VMH, KEGG or MetaCyc, so a group may be only a fragment of its pathway.

1. Aconitase (half-reaction A, Citrate hydro-lyase) (ACONTa), EC 4.2.1.3
   Citrate ⇌ Cis-Aconitate + H2O  (cytosol)
   Genes: bin3_SPAdes_re_assembly_contigs_fa_21

2. Aconitase (half-reaction B, Isocitrate hydro-lyase) (ACONTb), EC 4.2.1.3
   Cis-Aconitate + H2O ⇌ Isocitrate  (cytosol)
   Genes: bin3_SPAdes_re_assembly_contigs_fa_21

3. 2-Oxogluterate dehydrogenase (AKGDH), EC 1.2.1.52, 1.2.4.2, 1.8.1.4, 2.3.1.61
   2-Oxoglutarate + CoA + NAD+ → CO2 + NADH + Succinyl-CoA  (cytosol)
   Genes: bin3_SPAdes_re_assembly_contigs_fa_41

4. Succinyl-CoA synthetase (ADP-forming) (SUCOAS), EC 6.2.1.5
   ATP + CoA + Succinate ⇌ ADP + Phosphate + Succinyl-CoA  (cytosol)

5. Fumarate reductase (FRD2)
   Fumarate + Menaquinol 8 → Menaquinone 8 + Succinate  (cytosol)

6. Fumarate reductase (FRD3), EC 1.3.99.1
   2-Demethylmenaquinol 8 + Fumarate → 2-Demethylmenaquinone 8 + Succinate  (cytosol)

Genes: bin3_SPAdes_re_assembly_contigs_fa_21, bin3_SPAdes_re_assembly_contigs_fa_41